odd iso-branched-chain fatty acid biosynthesis in Turicimonas muris
Subsystem of YL45 (AGStecher/OMM12-Resource), a genome-scale metabolic model of Turicimonas muris. It holds 71 reactions and 10 genes.

1. L-Leucine:2-oxoglutarate aminotransferase, EC 2.6.1.42
   2-Oxoglutarate + L-Leucine <=> L-Glutamate + 4MOP  (cytosol)
   Genes: QQQ97369_1
   KEGG R01090; MetaNetX MNXR96229

2. L-Valine:2-oxoglutarate aminotransferase, EC 2.6.1.42
   2-Oxoglutarate + L-Valine <=> L-Glutamate + 3-Methyl-2-oxobutanoate  (cytosol)
   Genes: QQQ97369_1
   KEGG R01214; MetaNetX MNXR96230

3. L-Isoleucine:2-oxoglutarate aminotransferase, EC 2.6.1.42
   2-Oxoglutarate + L-Isoleucine <=> L-Glutamate + 3MOP  (cytosol)
   Genes: QQQ97369_1
   KEGG R02199; MetaNetX MNXR96228

4. (S)-3-methyl-2-oxopentanoate:NAD+ 2-oxidoreductase (CoA-methylbutanoylating), EC 1.2.1.25
   NAD + CoA + 3MOP => CO2 + NADH + 2-Methylbutyryl-CoA  (cytosol)
   Genes: QQQ96653_1
   MetaNetX MNXR102174

5. 3-methyl-2-oxobutanoate:NAD+ oxidoreductase (CoA-mehtylpropanoylating), EC 1.2.1.25
   NAD + CoA + 3-Methyl-2-oxobutanoate => CO2 + NADH + Isobutyryl-CoA  (cytosol)
   Genes: QQQ96653_1
   KEGG R01210; MetaNetX MNXR102173

6. 4-methyl-2-oxopentanoate:NAD+ oxidoreductase (CoA-mehtylpropanoylating), EC 1.2.1.25
   NAD + CoA + 4MOP => CO2 + NADH + Isovaleryl-CoA  (cytosol)
   Genes: QQQ96653_1
   KEGG R01651; MetaNetX MNXR102172

7. Dodecanoyl-[acyl-carrier protein]:malonyl-CoA C-acyltransferase(decarboxylating, oxoacyl- and enoyl-reducing), EC 1.3.1.9
   H+ + NADH + (2E)-Dodecenoyl-[acp] => NAD + Dodecanoyl-ACP  (cytosol)
   Genes: QQQ95969_1 or QQQ96344_1 or QQQ96967_1
   KEGG R04724; MetaNetX MNXR109080

8. dodecanoyl-[acyl-carrier-protein]:malonyl-[acyl-carrier-protein] C-acyltransferase (decarboxylating), EC 2.3.1.179, 2.3.1.41
   H+ + Dodecanoyl-ACP + Malonyl-acyl-carrierprotein- => CO2 + 3-oxotetradecanoyl-acp + ACP  (cytosol)
   Genes: QQQ95969_1 or QQQ96633_1 or QQQ96636_1
   KEGG R04726; MetaNetX MNXR109082

9. (3R)-3-Hydroxytetradecanoyl-[acyl-carrier-protein]:NADP+ oxidoreductase, EC 1.1.1.100
   NADP + HMA <=> H+ + NADPH + 3-oxotetradecanoyl-acp  (cytosol)
   Genes: QQQ95969_1 or QQQ96634_1
   KEGG R04566; MetaNetX MNXR94944

10. Dodecanoyl-[acyl-carrier-protein] hydrolase, EC 3.1.2.21
   H2O + Dodecanoyl-ACP => H+ + ACP + ddca  (cytosol)
   Genes: QQQ96767_1 or QQQ97945_1
   KEGG R04014; MetaNetX MNXR108591

11. (3R)-3-Hydroxybutanoyl-[acyl-carrier-protein] hydro-lyase, EC 4.2.1.59, 4.2.1.58, 4.2.1.60, 4.2.1.61
   (R)-3-Hydroxybutanoyl-[acyl-carrier protein] => H2O + But-2-enoyl-[acyl-carrier protein]  (cytosol)
   KEGG R04428; MetaNetX MNXR94886

12. Butyryl-[acyl-carrier protein]:malonyl-CoA C-acyltransferase(decarboxylating, oxoacyl- and enoyl-reducing), EC 1.3.1.9
   H+ + NADH + But-2-enoyl-[acyl-carrier protein] => NAD + Butyryl-ACP  (cytosol)
   Genes: QQQ95969_1 or QQQ96344_1 or QQQ96967_1
   KEGG R04429; MetaNetX MNXR108883

13. butyryl-[acyl-carrier protein]:malonyl-[acyl-carrier-protein] C-acyltransferase (decarboxylating), EC 2.3.1.179, 2.3.1.41
   H+ + Butyryl-ACP + Malonyl-acyl-carrierprotein- => CO2 + 3-Oxohexanoyl-[acp] + ACP  (cytosol)
   Genes: QQQ95969_1 or QQQ96633_1 or QQQ96636_1
   KEGG R04952; MetaNetX MNXR109245

14. (3R)-3-Hydroxyhexanoyl-[acyl-carrier-protein]:NADP+ oxidoreductase, EC 1.1.1.100
   NADP + D-3-Hydroxyhexanoyl-[acp] <=> H+ + NADPH + 3-Oxohexanoyl-[acp]  (cytosol)
   Genes: QQQ95969_1 or QQQ96634_1
   KEGG R04953; MetaNetX MNXR94952

15. Butyryl-[acyl-carrier protein]:malonyl-CoA C-acyltransferase(decarboxylating, oxoacyl- and enoyl-reducing and thioester-hydrolysing), EC 1.3.1.39, 1.3.1.10
   H+ + NADPH + But-2-enoyl-[acyl-carrier protein] => NADP + Butyryl-ACP  (cytosol)
   KEGG R04430; MetaNetX MNXR108884

16. 3-hydroxyacyl-[acyl-carrier-protein] dehydratase (n-C4:0), EC 4.2.1.59, 4.2.1.58, 4.2.1.60, 4.2.1.61
   (R)-3-Hydroxyacyl-[acyl-carrier protein] <=> H2O + But-2-enoyl-[acyl-carrier protein]  (cytosol)

17. (3R)-3-Hydroxybutanoyl-[acyl-carrier-protein] hydro-lyase, EC 2.3.1.86
   D-3-Hydroxyhexanoyl-[acp] <=> H2O + (2E)-Hexenoyl-[acp]  (cytosol)
   Genes: QQQ95969_1
   KEGG R04954; MetaNetX MNXR94887

18. Hexanoyl-[acyl-carrier protein]:malonyl-CoA C-acyltransferase(decarboxylating, oxoacyl- and enoyl-reducing), EC 1.3.1.9
   H+ + NADH + (2E)-Hexenoyl-[acp] => NAD + Hexanoyl-ACP  (cytosol)
   Genes: QQQ95969_1 or QQQ96344_1 or QQQ96967_1
   KEGG R04955; MetaNetX MNXR109246

19. hexanoyl-[acyl-carrier protein]:malonyl-[acyl-carrier-protein] C-acyltransferase (decarboxylating), EC 2.3.1.179, 2.3.1.41
   H+ + Hexanoyl-ACP + Malonyl-acyl-carrierprotein- => CO2 + 3-oxooctanoyl-acp + ACP  (cytosol)
   Genes: QQQ95969_1 or QQQ96633_1 or QQQ96636_1
   KEGG R04957; MetaNetX MNXR109248

20. (3R)-3-Hydroxyoctanoyl-[acyl-carrier-protein]:NADP+ oxidoreductase, EC 1.1.1.100
   NADP + (R)-3-Hydroxyoctanoyl-[acyl-carrier protein] <=> H+ + NADPH + 3-oxooctanoyl-acp  (cytosol)
   Genes: QQQ95969_1 or QQQ96634_1
   KEGG R04536; MetaNetX MNXR94953

21. Hexanoyl-[acyl-carrier protein]:oxoacyl- and enoyl-reducing and thioester-hydrolysing), EC 2.3.1.86, 2.3.1.85
   H+ + NADPH + (2E)-Hexenoyl-[acp] => NADP + Hexanoyl-ACP  (cytosol)
   Genes: QQQ95969_1 or QQQ96344_1
   KEGG R04956; MetaNetX MNXR109247

22. (3R)-3-Hydroxypalmitoyl-[acyl-carrier-protein] hydro-lyase, EC 2.3.1.86
   R-3-hydroxypalmitoyl-acyl-carrierprotein- <=> H2O + (2E)-Hexadecenoyl-[acp]  (cytosol)
   Genes: QQQ95969_1
   KEGG R04544; MetaNetX MNXR94881

23. Hexadecanoyl-[acyl-carrier protein]:malonyl-CoA C-acyltransferase(decarboxylating, oxoacyl- and enoyl-reducing), EC 1.3.1.9
   H+ + NADH + (2E)-Hexadecenoyl-[acp] => NAD + hexadecanoyl-acp  (cytosol)
   Genes: QQQ95969_1 or QQQ96344_1 or QQQ96967_1
   KEGG R04969; MetaNetX MNXR109258

24. Hexadecanoyl-[acyl-carrier protein:malonyl-CoA C-acyltransferase(decarboxylating, oxoacyl- and enoyl-reducing and thioester-hydrolysing), EC 2.3.1.86, 2.3.1.85
   H+ + NADPH + (2E)-Hexadecenoyl-[acp] => NADP + hexadecanoyl-acp  (cytosol)
   Genes: QQQ95969_1
   KEGG R04970; MetaNetX MNXR109259

25. trans hexadecenoyl-[acp] reductase, EC 1.3.1.9
   H+ + NADH + (2E)-Hexadecenoyl-[acp] => NAD + Palmitoyl-ACP  (cytosol)
   Genes: QQQ96344_1 or QQQ96967_1

26. trans hexadecenoyl-[acp] reductase (NADPH, B-specific), EC 1.3.1.10, 1.3.1.104, 1.3.1.39
   H+ + NADPH + (2E)-Hexadecenoyl-[acp] <=> NADP + Palmitoyl-ACP  (cytosol)
   Genes: QQQ96344_1

27. (3R)-3-Hydroxybutanoyl-[acyl-carrier-protein] hydro-lyase, EC 2.3.1.86
   (R)-3-Hydroxyoctanoyl-[acyl-carrier protein] => H2O + (2E)-Octenoyl-[acp]  (cytosol)
   Genes: QQQ95969_1
   KEGG R04537; MetaNetX MNXR94888

28. Octanoyl-[acyl-carrier protein]:malonyl-CoA C-acyltransferase(decarboxylating, oxoacyl- and enoyl-reducing), EC 1.3.1.9
   H+ + NADH + (2E)-Octenoyl-[acp] => NAD + Octanoyl-ACP  (cytosol)
   Genes: QQQ95969_1 or QQQ96344_1 or QQQ96967_1
   KEGG R04958; MetaNetX MNXR109249

29. Octanoyl-[acyl-carrier protein]:malonyl-[acyl-carrier-protein] C-acyltransferase (decarboxylating), EC 2.3.1.179, 2.3.1.41
   H+ + Octanoyl-ACP + Malonyl-acyl-carrierprotein- => CO2 + 3-oxodecanoyl-acp + ACP  (cytosol)
   Genes: QQQ95969_1 or QQQ96633_1 or QQQ96636_1
   KEGG R04960; MetaNetX MNXR109251

30. (3R)-3-Hydroxydecanoyl-[acyl-carrier-protein]:NADP+ oxidoreductase, EC 1.1.1.100
   H+ + NADPH + 3-oxodecanoyl-acp => NADP + (R)-3-Hydroxydecanoyl-[acyl-carrier protein]  (cytosol)
   Genes: QQQ95969_1 or QQQ96634_1
   KEGG R04534; MetaNetX MNXR94941

31. (3R)-3-Hydroxybutanoyl-[acyl-carrier-protein] hydro-lyase, EC 2.3.1.86
   (R)-3-Hydroxydecanoyl-[acyl-carrier protein] <=> H2O + (2E)-Decenoyl-[acp]  (cytosol)
   Genes: QQQ95969_1
   KEGG R04535; MetaNetX MNXR94876

32. Decanoyl-[acyl-carrier protein]:malonyl-CoA C-acyltransferase(decarboxylating, oxoacyl- and enoyl-reducing), EC 1.3.1.9
   H+ + NADH + (2E)-Decenoyl-[acp] => NAD + Decanoyl-ACP  (cytosol)
   Genes: QQQ95969_1 or QQQ96344_1 or QQQ96967_1
   KEGG R04961; MetaNetX MNXR109252

33. Decanoyl-[acyl-carrier protein]:malonyl-[acyl-carrier-protein] C-acyltransferase (decarboxylating), EC 2.3.1.179, 2.3.1.41
   H+ + Decanoyl-ACP + Malonyl-acyl-carrierprotein- => CO2 + 3-oxododecanoyl-acp + ACP  (cytosol)
   Genes: QQQ95969_1 or QQQ96633_1 or QQQ96636_1
   KEGG R04963; MetaNetX MNXR109254

34. (3R)-3-Hydroxydodecanoyl-[acyl-carrier-protein]:NADP+ oxidoreductase, EC 1.1.1.100
   NADP + D-3-Hydroxydodecanoyl-[acp] <=> H+ + NADPH + 3-oxododecanoyl-acp  (cytosol)
   Genes: QQQ95969_1 or QQQ96634_1
   KEGG R04964; MetaNetX MNXR94942

35. fatty-acyl-ACP hydrolase, EC 3.1.2.14
   H2O + Decanoyl-ACP => H+ + ACP + Decanoate  (cytosol)
   KEGG R08158; MetaNetX MNXR111735

36. Decanoyl-[acyl-carrier protein]:malonyl-CoA C-acyltransferase(decarboxylating, oxoacyl- and enoyl-reducing and thioester-hydrolysing), EC 2.3.1.86, 2.3.1.85
   H+ + NADPH + (2E)-Decenoyl-[acp] => NADP + Decanoyl-ACP  (cytosol)
   Genes: QQQ95969_1
   KEGG R04962; MetaNetX MNXR109253

37. fatty-acyl-ACP hydrolase, EC 3.1.2.14
   H2O + Octanoyl-ACP => H+ + ACP + octanoate  (cytosol)
   KEGG R08157; MetaNetX MNXR111734

38. Octanoyl-[acyl-carrier protein]:malonyl-CoA C-acyltransferase(decarboxylating, oxoacyl- and enoyl-reducing and thioester-hydrolysing), EC 2.3.1.86, 2.3.1.85
   H+ + NADPH + (2E)-Octenoyl-[acp] => NADP + Octanoyl-ACP  (cytosol)
   Genes: QQQ95969_1 or QQQ96344_1
   KEGG R04959; MetaNetX MNXR109250

39. (3R)-3-Hydroxypalmitoyl-[acyl-carrier-protein] hydro-lyase, EC 2.3.1.86
   HMA <=> H2O + (2E)-Tetradecenoyl-[acp]  (cytosol)
   Genes: QQQ95969_1
   KEGG R04568; MetaNetX MNXR94879

40. Tetradecanoyl-[acyl-carrier protein]:malonyl-CoA C-acyltransferase(decarboxylating, oxoacyl- and enoyl-reducing), EC 1.3.1.9
   H+ + NADH + (2E)-Tetradecenoyl-[acp] => NAD + Myristoyl-ACP  (cytosol)
   Genes: QQQ95969_1 or QQQ96344_1 or QQQ96967_1
   KEGG R04966; MetaNetX MNXR109255

41. Tetradecanoyl-[acyl-carrier protein]:malonyl-[acyl-carrier-protein] C-acyltransferase (decarboxylating), EC 2.3.1.179, 2.3.1.41
   H+ + Myristoyl-ACP + Malonyl-acyl-carrierprotein- => CO2 + 3-oxohexadecanoyl-acp + ACP  (cytosol)
   Genes: QQQ95969_1 or QQQ96633_1 or QQQ96636_1
   KEGG R04968; MetaNetX MNXR109257

42. (3R)-3-Hydroxypalmitoyl-[acyl-carrier-protein]:NADP+ oxidoreductase, EC 1.1.1.100
   NADP + R-3-hydroxypalmitoyl-acyl-carrierprotein- <=> H+ + NADPH + 3-oxohexadecanoyl-acp  (cytosol)
   Genes: QQQ95969_1 or QQQ96634_1
   KEGG R04543; MetaNetX MNXR94946

43. fatty-acyl-ACP hydrolase, EC 3.1.2.14
   H2O + Myristoyl-ACP => H+ + ACP + Myristic acid  (cytosol)
   KEGG R08159; MetaNetX MNXR111736

44. Tetradecanoyl-[acyl-carrier protein]:malonyl-CoA C-acyltransferase(decarboxylating, oxoacyl- and enoyl-reducing and thioester-hydrolysing), EC 2.3.1.86, 2.3.1.85
   H+ + NADPH + (2E)-Tetradecenoyl-[acp] => NADP + Myristoyl-ACP  (cytosol)
   Genes: QQQ95969_1
   KEGG R04967; MetaNetX MNXR109256

45. (3R)-3-Hydroxybutanoyl-[acyl-carrier protein]:NADP+ oxidoreductase, EC 1.1.1.100
   NADP + (R)-3-Hydroxybutanoyl-[acyl-carrier protein] <=> H+ + NADPH + Acetoacetyl-ACP  (cytosol)
   Genes: QQQ95969_1 or QQQ96634_1
   KEGG R04533; MetaNetX MNXR94951

46. Acyl-[acyl-carrier-protein]:malonyl-[acyl-carrier-protein] C-acyltransferase (decarboxylating), EC 2.3.1.179, 2.3.1.41
   H+ + Malonyl-acyl-carrierprotein- + Acetyl-ACP => CO2 + Acetoacetyl-ACP + ACP  (cytosol)
   Genes: QQQ95969_1 or QQQ96633_1 or QQQ96636_1
   KEGG R04355; MetaNetX MNXR100912

47. Dodecanoyl-[acyl-carrier protein]: malonyl-CoA C-acyltransferase(decarboxylating, oxoacyl- and enoyl-reducing and thioester-hydrolysing), EC 2.3.1.86, 2.3.1.85
   H+ + NADPH + (2E)-Dodecenoyl-[acp] => NADP + Dodecanoyl-ACP  (cytosol)
   Genes: QQQ95969_1 or QQQ96344_1
   KEGG R04725; MetaNetX MNXR109081

48. acyl-[acyl-carrier-protein]:NAD+ oxidoreductase, EC 1.3.1.9
   H+ + NADH + trans-2,3-Dehydroacyl-[acyl-carrier protein] => NAD + Acyl-[acyl-carrier protein]  (cytosol)
   Genes: QQQ96344_1 or QQQ96967_1
   KEGG R01403; MetaNetX MNXR106970

49. Acyl-[acyl-carrier protein]:NADP+ oxidoreductase (A-specific), EC 1.3.1.10, 1.3.1.104, 1.3.1.39
   H+ + NADPH + trans-2,3-Dehydroacyl-[acyl-carrier protein] => NADP + Acyl-[acyl-carrier protein]  (cytosol)
   Genes: QQQ96344_1
   KEGG R01404; MetaNetX MNXR106971

50. (3R)-3-Hydroxypalmitoyl-[acyl-carrier protein] hydro-lyase, EC 4.2.1.59, 4.2.1.58, 4.2.1.60, 4.2.1.61
   R-3-hydroxypalmitoyl-acyl-carrierprotein- <=> H2O + 2-Hexadecenoyl-[acyl-carrier protein]  (cytosol)

51. rxn07579, EC 1.3.1.9
   H+ + NADH + (2E)-Octadecenoyl-[acp] => NAD + Stearoyl-[acyl-carrier protein]  (cytosol)
   Genes: QQQ96344_1 or QQQ96967_1
   KEGG R07765; MetaNetX MNXR111353

52. RXN-9548, EC 3.1.2.14
   H2O + Stearoyl-[acyl-carrier protein] => H+ + ACP + ocdca  (cytosol)

53. 3-oxoacyl-[acyl-carrier-protein] reductase (n-C12:1), EC 1.1.1.100
   H+ + NADPH + 3-oxo-cis-dodec-5-enoyl-[acyl-carrier protein] <=> NADP + (R)-3-hydroxy-cis-dodec-5-enoyl-[acyl-carrier protein]  (cytosol)
   Genes: QQQ96634_1

54. 3-hydroxyacyl-[acyl-carrier-protein] dehydratase (n-C12:1), EC 4.2.1.59, 4.2.1.58, 4.2.1.60, 4.2.1.61
   (R)-3-hydroxy-cis-dodec-5-enoyl-[acyl-carrier protein] => H2O + trans-3-cis-5-dodecenoyl-[acyl-carrier protein]  (cytosol)

55. enoyl-[acyl-carrier-protein] reductase (NADH) (n-C12:1), EC 1.3.1.9
   H+ + NADH + trans-3-cis-5-dodecenoyl-[acyl-carrier protein] <=> NAD + cis-dodec-5-enoyl-[acyl-carrier protein]  (cytosol)
   Genes: QQQ96344_1 or QQQ96967_1

56. enoyl-[acyl-carrier-protein] reductase (NADPH) (n-C12:1), EC 1.3.1.39, 1.3.1.10
   H+ + NADPH + trans-3-cis-5-dodecenoyl-[acyl-carrier protein] <=> NADP + cis-dodec-5-enoyl-[acyl-carrier protein]  (cytosol)

57. 3-oxoacyl-[acyl-carrier-protein] reductase (n-C14:1), EC 1.1.1.100
   H+ + NADPH + 3-oxo-cis-myristol-7-eoyl-[acyl-carrier protein] <=> NADP + (R)-3-hydroxy-cis-myristol-7-eoyl-[acyl-carrier protein]  (cytosol)
   Genes: QQQ96634_1

58. 3-hydroxyacyl-[acyl-carrier-protein] dehydratase (n-C14:1), EC 4.2.1.59, 4.2.1.58, 4.2.1.60, 4.2.1.61
   (R)-3-hydroxy-cis-myristol-7-eoyl-[acyl-carrier protein] => H2O + trans-3-cis-7-myristoleoyl-[acyl-carrier protein]  (cytosol)

59. enoyl-[acyl-carrier-protein] reductase (NADH) (n-C14:1), EC 1.3.1.9
   H+ + NADH + trans-3-cis-7-myristoleoyl-[acyl-carrier protein] <=> NAD + Tetradecenoyl-ACP  (cytosol)
   Genes: QQQ96344_1 or QQQ96967_1

60. enoyl-[acyl-carrier-protein] reductase (NADPH) (n-C14:1), EC 1.3.1.39, 1.3.1.10
   H+ + NADPH + trans-3-cis-7-myristoleoyl-[acyl-carrier protein] <=> NADP + Tetradecenoyl-ACP  (cytosol)

61. 3-oxoacyl-[acyl-carrier-protein] reductase (n-C16:1), EC 1.1.1.100
   H+ + NADPH + 3-oxo-cis-palm-9-eoyl-[acyl-carrier protein] <=> NADP + (R)-3-hydroxy-cis-palm-9-eoyl-[acyl-carrier protein]  (cytosol)
   Genes: QQQ96634_1

62. 3-hydroxyacyl-[acyl-carrier-protein] dehydratase (n-C16:1), EC 4.2.1.59, 4.2.1.58, 4.2.1.60, 4.2.1.61
   (R)-3-hydroxy-cis-palm-9-eoyl-[acyl-carrier protein] => H2O + trans-3-cis-9-palmitoleoyl-[acyl-carrier protein]  (cytosol)

63. enoyl-[acyl-carrier-protein] reductase (NADH) (n-C16:1), EC 1.3.1.9
   H+ + NADH + trans-3-cis-9-palmitoleoyl-[acyl-carrier protein] <=> NAD + Hexadecenoyl-ACP  (cytosol)
   Genes: QQQ96344_1 or QQQ96967_1

64. enoyl-[acyl-carrier-protein] reductase (NADPH) (n-C16:1), EC 1.3.1.39, 1.3.1.10
   H+ + NADPH + trans-3-cis-9-palmitoleoyl-[acyl-carrier protein] <=> NADP + Hexadecenoyl-ACP  (cytosol)

65. 3-oxoacyl-[acyl-carrier-protein] reductase (n-C18:0), EC 1.1.1.100
   H+ + NADPH + 3-Oxooctadecanoyl-[acyl-carrier protein] <=> NADP + R-3-Hydroxyoctadecanoyl-acyl-carrierprotein-  (cytosol)
   Genes: QQQ96634_1

66. 3-hydroxyacyl-[acyl-carrier-protein] dehydratase (n-C18:0), EC 4.2.1.59, 4.2.1.58, 4.2.1.60, 4.2.1.61
   R-3-Hydroxyoctadecanoyl-acyl-carrierprotein- => H2O + trans-octadec-2-enoyl-[acyl-carrier protein]  (cytosol)
   KEGG R07764; MetaNetX MNXR94883

67. 3-oxoacyl-[acyl-carrier-protein] reductase (n-C18:1), EC 1.1.1.100
   H+ + NADPH + 3-oxo-cis-vacc-11-enoyl-[acyl-carrier protein] <=> NADP + (R)-3-hydroxy-cis-vacc-11-enoyl-[acyl-carrier protein]  (cytosol)
   Genes: QQQ96634_1

68. 3-hydroxyacyl-[acyl-carrier-protein] dehydratase (n-C18:1), EC 4.2.1.59, 4.2.1.58, 4.2.1.60, 4.2.1.61
   (R)-3-hydroxy-cis-vacc-11-enoyl-[acyl-carrier protein] => H2O + trans-3-cis-11-vacceoyl-[acyl-carrier protein]  (cytosol)

69. enoyl-[acyl-carrier-protein] reductase (NADH) (n-C18:1), EC 1.3.1.9
   H+ + NADH + trans-3-cis-11-vacceoyl-[acyl-carrier protein] <=> NAD + Octadecenoyl-ACP  (cytosol)
   Genes: QQQ96344_1 or QQQ96967_1

70. enoyl-[acyl-carrier-protein] reductase (NADPH) (n-C18:1), EC 1.3.1.39, 1.3.1.10
   H+ + NADPH + trans-3-cis-11-vacceoyl-[acyl-carrier protein] <=> NADP + Octadecenoyl-ACP  (cytosol)

71. fatty-acyl-ACP hydrolase, EC 3.1.2.14
   H2O + Octadecanoyl-ACP => H+ + ACP + ocdca  (cytosol)

Genes: QQQ97369_1, QQQ96653_1, QQQ95969_1, QQQ96344_1, QQQ96967_1, QQQ96634_1, QQQ96633_1, QQQ96636_1, QQQ96767_1, QQQ97945_1